Vibrio-natriegens-CCUG16371-LB-M9 (27410/27410-2020-group-project-group-7_vibrio-natriegens): Reactions with no subsystem
Organism: Vibrio natriegens
22 reactions and 23 genes.

1. Alcohol dehydrogenase (propanol), EC 1.1.1.202
   NAD+ + 1-Propanol ⇌ H+ + NADH + Propanal  (cytosol)
   Genes: WP_065303713.1

2. 3 hydroxyacyl CoA dehydratase  3 hydroxybutanoyl CoA
   S 3 Hydroxybutyryl CoA ⇌ Crotonoyl-CoA + H2O  (cytosol)
   Genes: WP_065303704.1

3. 3 hydroxyacyl CoA dehydratase  3 hydroxydodecanoyl CoA
   (S)-3-Hydroxydodecanoyl-CoA ⇌ H2O + Trans Dodec 2 enoyl CoA  (cytosol)
   Genes: WP_065303704.1

4. NAD(P)H-flavin oxidoreductase, EC 1.5.1.39
   Reduced FMN + NADP+ → FMN + H+ + NADPH  (cytosol)
   Genes: WP_014233684.1

5. Flavodoxin reductase (NADPH), EC 1.19.1.1, 1.19.1.
   H+ + NADPH + Flavodoxin (oxidized) - obsolete → NADP+ + Flavodoxin (reduced) - obsolete  (cytosol)
   Genes: WP_014230674.1 or WP_065302883.1 or (WP_014231139.1 and WP_065303978.1) or (WP_065301973.1 and WP_065303978.1)

6. Glutaredoxin reductase, EC 1.8.4.2
   Glutaredoxin (oxidized) + 2 Reduced glutathione → Glutaredoxin (reduced) + Oxidized glutathione  (cytosol)
   Genes: WP_014232550.1 or WP_020335311.1 or WP_065302225.1 or WP_065302373.1

7. HOPNTAL3, EC 4.1.3.39
   4-Hydroxy-2-oxopentanoate → Acetaldehyde + Pyruvate  (cytosol)
   Genes: WP_065302544.1

8. Acetohydroxy acid isomeroreductase, EC 1.1.1.86
   (S)-2-Acetolactate + H+ + NADPH → (R)-2,3-Dihydroxy-3-methylbutanoate + NADP+  (cytosol)
   Genes: WP_014230444.1

9. 3-ketoacyl-CoA thiolase, EC 2.3.1.9
   3-Oxohexanoyl-CoA + CoA → Acetyl-CoA + Butanoyl-CoA  (cytosol)
   Genes: WP_014232629.1 or WP_020333587.1 or WP_065303460.1

10. Hydroxymethylglutaryl CoA synthase (ir), EC 2.3.3.10
   Acetoacetyl-CoA + Acetyl-CoA + H2O → CoA + H+ + Hydroxymethylglutaryl CoA C27H39N7O20P3S  (cytosol)

11. 3-ketoacyl-CoA thiolase, EC 2.3.1.9
   3-Oxooctanoyl-CoA + CoA → Acetyl-CoA + Hexanoyl-CoA (n-C6:0CoA)  (cytosol)
   Genes: WP_014232629.1 or WP_020333587.1

12. 3-ketoacyl-CoA thiolase, EC 2.3.1.9
   3-Oxodecanoyl-CoA + CoA → Acetyl-CoA + Octanoyl-CoA (n-C8:0CoA)  (cytosol)
   Genes: WP_014232629.1 or WP_020333587.1

13. 3-ketoacyl-CoA thiolase, EC 2.3.1.9
   3-Oxododecanoyl-CoA + CoA → Acetyl-CoA + Decanoyl-CoA (n-C10:0CoA)  (cytosol)
   Genes: WP_014232629.1 or WP_020333587.1

14. 3-ketoacyl-CoA thiolase, EC 2.3.1.9
   3-Oxotetradecanoyl-CoA + CoA → Acetyl-CoA + Dodecanoyl-CoA (n-C12:0CoA)  (cytosol)
   Genes: WP_014232629.1 or WP_020333587.1

15. 3-ketoacyl-CoA thiolase, EC 2.3.1.9
   3-Oxohexadecanoyl-CoA + CoA → Acetyl-CoA + Tetradecanoyl-CoA (n-C14:0CoA)  (cytosol)
   Genes: WP_014232629.1 or WP_020333587.1

16. Nitrogenase
   16 ATP + 16 H2O + 4 Ferredoxin (reduced form 4:2) + Nitrogen → 16 ADP + 6 H+ + H2 + 2 Ammonium + 16 Phosphate + 4 Ferredoxin (oxidized form 4:2)  (cytosol)
   Genes: WP_020333595.1

17. NADH oxidase, EC 1.6.3.3
   H+ + NADH + O2 → Hydrogen peroxide + NAD+  (cytosol)
   Genes: WP_014233865.1

18. Sulfite reductase (ferredoxin dependent)
   8 H+ + Sulfite + 3 Ferredoxin (reduced form 4:2) → 3 H2O + Hydrogen sulfide + 3 Ferredoxin (oxidized form 4:2)  (cytosol)
   Genes: WP_065303671.1 and WP_065304026.1

19. Cysteine lyase (nadph)
   L-Cysteine + H+ + NADPH → L-Alanine + Hydrogen sulfide + NADP+  (cytosol)
   Genes: WP_065303969.1

20. Biomass reaction
   0.000215957 10-Formyltetrahydrofolate + 0.497466 L-Alanine + 0.000215957 S-Adenosyl-L-methionine + 0.286451 L-Arginine + 0.233442 L-Asparagine + 0.233442 L-Aspartate + 52.4155 ATP + 0.00504062 Calcium + 0.00504062 Chloride + 0.000557809 CoA + 9.68419e-05 Co2+ + 0.129292 CTP + 0.000686609 Cu2+ + 0.0886878 L-Cysteine + 0.0253397 DATP + 0.0261638 DCTP + 0.0261638 DGTP + 0.0253397 DTTP + 0.000215957 FAD + 0.00650293 Fe2+ + 0.00756142 Fe3+ + 0.254849 L-Glutamine + 0.254849 L-Glutamate + 0.59329 Glycine + 0.208303 GTP + 47.0666 H2O + 0.0917461 L-Histidine + 0.281354 L-Isoleucine + 0.189029 Potassium + 0.436303 L-Leucine + 0.332324 L-Lysine + 0.148832 L-Methionine + 0.00840103 Magnesium + 0.000215957 5,10-Methylenetetrahydrofolate + 0.000669178 Mn2+ + 9.68419e-05 Menaquinol 8 + 0.00177318 NAD+ + 0.000432883 NADP+ + 0.179414 L-Phenylalanine + 0.214074 L-Proline + 0.000215957 Pyridoxal 5'-phosphate + 0.000215957 Riboflavin + 0.208977 L-Serine + 0.004201 Sulfate + 0.000215957 5,6,7,8-Tetrahydrofolate + 0.000215957 Thiamine diphosphate + 0.245675 L-Threonine + 0.0550478 L-Tryptophan + 0.133541 L-Tyrosine + 0.0968419 Undecaprenyl-diphospho-N-acetylmuramoyl-(N-acetylglucosamine)-L-ala-D-glu-meso-2,6-diaminopimeloyl-D-ala-D-ala + 0.139553 UTP + 0.409798 L-Valine + 0.000330231 Zinc → 52.2462 ADP + 52.2462 H+ + 52.242 Phosphate + 0.749462 Diphosphate  (cytosol)

21. Cystathionine g lyase
   H2O + L Cystathionine → 2-Oxobutanoate + L-Cysteine + Ammonium  (cytosol)
   Genes: WP_065303100.1

22. O succinylhomoserine lyase  L cysteine
   L-Cysteine + O-Succinyl-L-homoserine → H+ + Succinate + L Cystathionine  (cytosol)